One subsystem of Model Exported from COBRA Toolbox (emilpaulitz/PCM), a genome-scale metabolic model of an organism or community that the file does not name: 4 reactions and 2 genes.

1. malonyl-CoA:[acyl-carrier-protein] S-malonyltransferase, EC 2.3.1.39, 2.3.1.85, 2.3.1.86, 2.3.1.-
   [FA0705] CoA 3:1;O2 [Malonyl-Coenzyme A] + holo-[acyl-carrier-protein] -> Malonyl-acyl-carrier-protein + CoA  (chloroplast)
   Genes: ATws_4_2G29080

2. malonyl-CoA:[acyl-carrier-protein] S-malonyltransferase (reversible), EC 2.3.1.39, 2.3.1.85, 2.3.1.86, 2.3.1.-
   Malonyl-acyl-carrier-protein + CoA -> [FA0705] CoA 3:1;O2 [Malonyl-Coenzyme A] + holo-[acyl-carrier-protein]  (chloroplast)
   Genes: ATws_4_2G29080

3. Acyl-[acyl-carrier-protein]:malonyl-[acyl-carrier-protein] C-acyltransferase (decarboxylating) (reversible)
   [FA0706] 4:0-acp [Acetoacetyl-(acyl-carrier-protein)] + holo-[acyl-carrier-protein] + CO2, carbon dioxide -> H+, proton + Malonyl-acyl-carrier-protein + Acetyl-[acyl-carrier protein]  (chloroplast)
   Genes: ATws_4_5G45190

4. Acyl-[acyl-carrier-protein]:malonyl-[acyl-carrier-protein] C-acyltransferase (decarboxylating)
   H+, proton + Malonyl-acyl-carrier-protein + Acetyl-[acyl-carrier protein] -> [FA0706] 4:0-acp [Acetoacetyl-(acyl-carrier-protein)] + holo-[acyl-carrier-protein] + CO2, carbon dioxide  (chloroplast)
   Genes: ATws_4_5G45190

Genes: ATws_4_2G29080, ATws_4_5G45190

Subsystem: Fatty acid metabolism